KBase model GCF_000300005.1: Galactose metabolism
Organism: Alloalcanivorax dieselolei B5
7 reactions and 7 genes.
The model file names no subsystems; reactions are grouped by the subsystem or pathway that their identifiers have in BiGG, VMH, KEGG or MetaCyc, so a group may be only a fragment of its pathway.

- ATP + D-Tagatose 6-phosphate <=> ADP + H+ + D-Tagatose 1,6-biphosphate in the cytosol. ATP:D-tagatose-6-phosphate 1-phosphotransferase (EC 2.7.1.11, 2.7.1.144, 2.7.1.56), encoded by B5T_RS05145.
- UDP-glucose <=> UDP-galactose in the cytosol. UDPglucose 4-epimerase (EC 5.1.3.2), encoded by B5T_RS00175 and B5T_RS15020 and B5T_RS08530 and B5T_RS21120.
- UDP-galactose <=> UDP-D-galacto-1,4-furanose in the cytosol. UDP-D-galactopyranose furanomutase (EC 5.4.99.9), encoded by B5T_RS08605.
- H2O + Stachyose => Galactose + Melitose in the cytosol. a-galactosidase (stachyose) (EC 3.2.1.22), encoded by B5T_RS04190.
- H2O + Melibiose <=> D-Glucose + Galactose in the cytosol. melibiose galactohydrolase (EC 3.2.1.22), encoded by B5T_RS04190.
- H2O + Melitose => Sucrose + Galactose in the cytosol. Raffinose galactohydrolase (EC 3.2.1.22), encoded by B5T_RS04190.
- H2O + Manninotriose => Galactose + Melibiose in the cytosol. rxn03838 (EC 3.2.1.22), encoded by B5T_RS04190.